Histidine metabolism in Pediococcus damnosus
Subsystem of KBase model GCF_001611135.1, a genome-scale metabolic model of Pediococcus damnosus. It holds 4 reactions.
The model file names no subsystems; reactions are grouped by the subsystem or pathway that their identifiers have in BiGG, VMH, KEGG or MetaCyc, so a group may be only a fragment of its pathway.

1. N-carbamyl-L-glutamate amidohydrolase, EC 3.5.1.87
   CO2 + NH3 + L-Glutamate -> H2O + 2 H+ + N-Carbamyl-L-glutamate  (cytosol)

2. rxn03329
   H+ + N-Carbamyl-L-glutamate -> H2O + Hydantoin-propionate  (cytosol)

3. 4,5-Dihydro-4-oxo-5-imidazolepropanoate hydro-lyase, EC 4.2.1.49
   H+ + 4-Imidazolone-5-propanoate -> H2O + Urocanate  (cytosol)

4. L-histidine ammonia-lyase (urocanate-forming), EC 4.3.1.3
   NH3 + Urocanate -> L-Histidine  (cytosol)